Exchange and demand reactions in an organism or community that the file does not name
Subsystem of BL7 (wtscott31/megasphaera-mjr8396c-gem), a genome-scale metabolic model of an organism or community that the file does not name. It holds 156 reactions.

Boundary reactions, extracellular space, both ways: Phosphate; D-Glucose; Zn2+; L-Lysine; L-Aspartate; Sulfate; L-Histidine; Co2+; fe3; H+; Na+; L-Methionine; BIOT; L-Cysteine; NH3; Acetate; Ca2+; Cu2+; Fe2+; Glycine; K+; L-Lactate; Cl-; H2O; CO2; Mg; Mn2+; Thiamin; Riboflavin; PAN.
Boundary reactions, extracellular space, leaves the system: L-Glutamate; Heme; L-Arginine; L-Glutamine; Ornithine; Glycerol-3-phosphate; L-Leucine; Putrescine; L-Valine; L-Threonine; Maltose; L-Arabinose; Ni2+; Spermidine; H2S2O3; L-Isoleucine; Ferrichrome; Uracil; XAN; Guanosine; L-Malate; L-Alanine; L-Proline; L-Tyrosine; L-Phenylalanine; L-Serine; Pyruvate; Glycolate; N-Acetyl-D-glucosamine; D-Alanine; Arsenite; L-Asparagine; Cd2+; Formate; D-Fructose; Fumarate; GABA; GLUM; GLCN; Glycerol; LACT; Amylotriose; Melibiose; D-Mannitol; Nitrite; Nitrate; Puromycin; L-Rhamnose; D-Serine; Succinate; Sucrose; L-Tryptophan; 2-keto-3-deoxygluconate; Choline; D-Lactate; Hg2+; L-Idonate; Maltotetraose; Pb; D-Arabinose; Maltoheptaose; TRHL; Maltodextrin; Benzoate; Itaconate; Oxalate; Arsenate; D-Mannose; Stachyose; Clavulanate; Deoxycholate; beta-Lactose; Lacto-N-biose; Folate; Maltotridecaose-e0; Maltooctaose-e0; Maltohexaose-e0; Maltoundecaose-e0; 6-deoxy-6-sulfo-D-glucopyranose; (S)-2,3-Dihydroxypropane-1-sulfonate-e0; O2; 5-Methylthio-D-ribose; Propionate; Urea; (R)-1,2-Propanediol; 1,2-Propanediol; Acetaldehyde; HCN; DMSO; Methyl sulfide; Ethanol; Formaldehyde; D-Glyceraldehyde; H2O2; H2S; H2; indol; Molybdate; Nitrous oxide; NO; Propanal; (CH3)3NO; MTTL; Methane; CO; Methanol; N2; hn; n-Butanol; Acetone; 1,3-Propanediol; Skatole; Butyrate; Sorbitol; Xylitol; Inosine; D-Ribose; S-Adenosyl-L-methionine; 2-Oxoglutarate; Adenosine; Taurine; Cytidine; Xanthosine; kdo2-lipid a.
Boundary reactions, cytosol, leaves the system: p-Cresol; Biomass.